AGORA2 Enterobacter nov ERR2221249: CoA synthesis
Organism: Enterobacter nov ERR2221249
11 reactions and 11 genes.

1. 3-methyl-2-oxobutanoate hydroxymethyltransferase, EC 2.1.2.11
   3-methyl-2-oxobutanoate + H2O + 5,10-Methylenetetrahydrofolate -> 2-Dehydropantoate + 5,6,7,8-Tetrahydrofolate  (cytosol)
   Genes: ERR2221249.contigs.RAST.CDS.2166

2. 2 dehydropantoate 2 reductase, EC 1.1.1.169
   2-Dehydropantoate + H+ + NADPH <-> NADP+ + (R)-Pantoate  (cytosol)
   Genes: ERR2221249.contigs.RAST.CDS.1060 or (ERR2221249.contigs.RAST.CDS.5596 or ERR2221249.contigs.RAST.CDS.1302)

3. pantothenate synthase, EC 6.3.2.1
   beta-alanine + ATP + (R)-Pantoate -> AMP + H+ + (R)-Pantothenate + Diphosphate  (cytosol)
   Genes: ERR2221249.contigs.RAST.CDS.2167

4. Pantothenate Kinase, EC 2.7.1.33
   ATP + (R)-Pantothenate -> D-4-Phosphopantothenate + ADP + H+  (cytosol)
   Genes: ERR2221249.contigs.RAST.CDS.27

5. Phosphopantothenate-Cysteine Ligase, EC 6.3.2.-, 6.3.2.5
   D-4-Phosphopantothenate + ATP + L-cysteine -> N-((R)-4-Phosphopantothenoyl)-L-cysteine + AMP + H+ + Diphosphate  (cytosol)
   Genes: ERR2221249.contigs.RAST.CDS.4643

6. Phosphopantothenoylcysteine Decarboxylase, EC 4.1.1.36
   N-((R)-4-Phosphopantothenoyl)-L-cysteine + H+ -> CO2 + Pantetheine 4-phosphate  (cytosol)
   Genes: ERR2221249.contigs.RAST.CDS.4643 and ERR2221249.contigs.RAST.CDS.4643

7. Phosphopantetheine Adenylyltransferase (Ec 2.7.7.3)
   ATP + H+ + Pantetheine 4-phosphate -> Dephospho-CoA + Diphosphate  (cytosol)
   Genes: ERR2221249.contigs.RAST.CDS.4634

8. Dephospho Coenzyme A Kinase, EC 2.7.1.24
   ATP + Dephospho-CoA -> ADP + CoA + H+  (cytosol)
   Genes: ERR2221249.contigs.RAST.CDS.2202

9. (R)-4-Phosphopantothenate:L-Cysteine Ligase Ec:6.3.2.5
   D-4-Phosphopantothenate + CTP + L-cysteine -> N-((R)-4-Phosphopantothenoyl)-L-cysteine + CMP + H+ + Diphosphate  (cytosol)
   Genes: ERR2221249.contigs.RAST.CDS.4643

10. acyl-carrier protein synthase, EC 2.7.8.7
   apoprotein + CoA -> acyl carrier protein + H+ + adenosine 3,5-bismonophosphate(4-)  (cytosol)
   Genes: ERR2221249.contigs.RAST.CDS.5414

11. [acyl-carrier-protein] phosphodiesterase, EC 3.1.4.14
   acyl carrier protein + H2O -> apoprotein + H+ + Pantetheine 4-phosphate  (cytosol)
   Genes: ERR2221249.contigs.RAST.CDS.5621